A KEGG organism pathway
Organism: Acinetobacter baumannii AB0057 (Prokaryotes > Bacteria > other Gammaproteobacteria > Acinetobacter)
Genes are placed on KEGG's reference pathway by orthology. The organism may not use every step.

[Reaction sequence 1]
Step 1: ADP => dADP. dADP + Thioredoxin disulfide + H2O <=> Thioredoxin + ADP (R02017, EC 1.17.4.1). Catalysed by ribonucleoside-diphosphate reductase alpha chain: AB57_0794; ribonucleoside-diphosphate reductase beta chain: AB57_0792.
Step 2: dADP <=> dATP. ATP + dADP <=> ADP + dATP (R01137, EC 2.7.4.6). Catalysed by nucleoside-diphosphate kinase: AB57_0600.
Step 3: New starting compound: GDP => dGDP. dGDP + Thioredoxin disulfide + H2O <=> GDP + Thioredoxin (R02019, EC 1.17.4.1). Catalysed by ribonucleoside-diphosphate reductase alpha chain: AB57_0794; ribonucleoside-diphosphate reductase beta chain: AB57_0792.
Step 4: dGDP <=> dGTP. ATP + dGDP <=> ADP + dGTP (R01857, EC 2.7.4.6). Catalysed by nucleoside-diphosphate kinase: AB57_0600.
Step 5: New starting compound: CDP => dCDP. dCDP + Thioredoxin disulfide + H2O <=> Thioredoxin + CDP (R02024, EC 1.17.4.1). Catalysed by ribonucleoside-diphosphate reductase alpha chain: AB57_0794; ribonucleoside-diphosphate reductase beta chain: AB57_0792.
Step 6: dCDP <=> dCTP. ATP + dCDP <=> ADP + dCTP (R02326, EC 2.7.4.6). Catalysed by nucleoside-diphosphate kinase: AB57_0600.
Step 7: New starting compound: UDP <=> dUDP. dUDP + Thioredoxin disulfide + H2O <=> Thioredoxin + UDP (R02018, EC 1.17.4.1). Catalysed by ribonucleoside-diphosphate reductase alpha chain: AB57_0794; ribonucleoside-diphosphate reductase beta chain: AB57_0792.
Step 8: dUDP <=> dUTP. ATP + dUDP <=> ADP + dUTP (R02331, EC 2.7.4.6). Catalysed by nucleoside-diphosphate kinase: AB57_0600.

[Reaction sequence 2]
Step 1: UDP <=> dUDP. Reaction R02018 (AB57_0794, AB57_0792), as in step 7 of reaction sequence 1.
Step 2: dUDP <=> dUTP. Reaction R02331 (AB57_0600), as in step 8 of reaction sequence 1.
Step 3: dUTP => dUMP. dUTP + H2O <=> dUMP + Diphosphate (R02100, EC 3.6.1.23). Catalysed by dUTP diphosphatase: AB57_0934.
Step 4: dUMP => dTMP. dUMP + 5,10-Methylenetetrahydrofolate <=> Dihydrofolate + dTMP (R02101, EC 2.1.1.45). Catalysed by thymidylate synthase: AB57_0541.
Step 5: dTMP => dTDP. ATP + dTMP <=> ADP + dTDP (R02094, EC 2.7.4.9). Catalysed by dTMP kinase: AB57_2969.
Step 6: dTDP <=> dTTP. ATP + dTDP <=> ADP + dTTP (R02093, EC 2.7.4.6). Catalysed by nucleoside-diphosphate kinase: AB57_0600.

[Reaction sequence 3]
Step 1: IMP => Xanthosine 5'-phosphate. IMP + NAD+ + H2O <=> Xanthosine 5'-phosphate + NADH + H+ (R01130, EC 1.1.1.205). Catalysed by IMP dehydrogenase: AB57_3770.
Step 2: Xanthosine 5'-phosphate => GMP. ATP + Xanthosine 5'-phosphate + Ammonia <=> AMP + Diphosphate + GMP (R01230, EC 6.3.5.2). Catalysed by GMP synthase (glutamine-hydrolysing): AB57_0170, AB57_2438. Alternatively: ATP + Xanthosine 5'-phosphate + L-Glutamine + H2O <=> AMP + Diphosphate + GMP + L-Glutamate (R01231, EC 6.3.5.2). Catalysed by GMP synthase (glutamine-hydrolysing): AB57_0170, AB57_2438.
Step 3: GMP <=> GDP. ATP + GMP <=> ADP + GDP (R00332, EC 2.7.4.8). Catalysed by guanylate kinase: AB57_3627.
Step 4: GDP <=> GTP. ATP + GDP <=> ADP + GTP (R00330, EC 2.7.4.6). Catalysed by nucleoside-diphosphate kinase: AB57_0600.

[Reaction sequence 4]
Step 1: UMP <=> UDP. ATP + UMP <=> ADP + UDP (R00158, EC 2.7.4.22). Catalysed by uridylate kinase: AB57_2320.
Step 2: UDP <=> UTP. ATP + UDP <=> ADP + UTP (R00156, EC 2.7.4.6). Catalysed by nucleoside-diphosphate kinase: AB57_0600.
Step 3: UTP => CTP. ATP + UTP + Ammonia <=> ADP + Orthophosphate + CTP (R00571, EC 6.3.4.2). Catalysed by CTP synthase: pyrG (AB57_06495). Alternatively: ATP + UTP + L-Glutamine + H2O <=> ADP + Orthophosphate + CTP + L-Glutamate (R00573, EC 6.3.4.2). Catalysed by CTP synthase: pyrG.
Step 4: CTP <=> CDP. ATP + CDP <=> ADP + CTP (R00570, EC 2.7.4.6). Catalysed by nucleoside-diphosphate kinase: AB57_0600.

[Reaction sequence 5 (genes listed for only part of it)]
Step 1: AMP => IMP. Reaction R00181. No gene is listed for this step.
Step 2: IMP => Inosine. IMP + H2O <=> Inosine + Orthophosphate (R01126, EC 3.1.3.5, 3.1.3.-). Catalysed by 5'-nucleotidase: AB57_1986; 5'/3'-nucleotidase: AB57_2860; GMP/IMP 5'-nucleotidase: AB57_2305.
Step 3: From the substrate of step 1: AMP => Adenosine. AMP + H2O <=> Adenosine + Orthophosphate (R00183, EC 3.1.3.5). Catalysed by 5'-nucleotidase: AB57_1986; 5'/3'-nucleotidase: AB57_2860.
Step 4: Adenosine => Inosine. Adenosine + H2O <=> Inosine + Ammonia (R01560, EC 3.5.4.4). Catalysed by adenosine deaminase: AB57_0763; purine-nucleoside/S-methyl-5'-thioadenosine phosphorylase / adenosine deaminase: AB57_0890.
Step 5: Inosine <=> Hypoxanthine. Inosine + Orthophosphate <=> Hypoxanthine + alpha-D-Ribose 1-phosphate (R01863, EC 2.4.2.1). Catalysed by purine-nucleoside/S-methyl-5'-thioadenosine phosphorylase / adenosine deaminase: AB57_0890; purine/pyrimidine-nucleoside phosphorylase: AB57_0404.
Step 6: Hypoxanthine => Xanthine. Hypoxanthine + NAD+ + H2O <=> Xanthine + NADH + H+ (R01768, EC 1.17.1.4). Catalysed by xanthine dehydrogenase small subunit: AB57_2794; xanthine dehydrogenase large subunit: AB57_2793.
Step 7: Xanthine => Urate. Xanthine + NAD+ + H2O <=> Urate + NADH + H+ (R02103, EC 1.17.1.4). Catalysed by xanthine dehydrogenase small subunit: AB57_2794; xanthine dehydrogenase large subunit: AB57_2793.

[Reaction sequence 6]
Step 1: IMP => N6-(1,2-Dicarboxyethyl)-AMP. GTP + IMP + L-Aspartate <=> GDP + Orthophosphate + N6-(1,2-Dicarboxyethyl)-AMP (R01135, EC 6.3.4.4). Catalysed by adenylosuccinate synthase: AB57_1315.
Step 2: N6-(1,2-Dicarboxyethyl)-AMP => AMP. N6-(1,2-Dicarboxyethyl)-AMP <=> Fumarate + AMP (R01083, EC 4.3.2.2). Catalysed by adenylosuccinate lyase: AB57_2868.
Step 3: AMP <=> ADP. ATP + AMP <=> 2 ADP (R00127, EC 2.7.4.3). Catalysed by adenylate kinase: AB57_1103.
Step 4: ADP <=> ATP. ATP + NDP <=> ADP + Nucleoside triphosphate (R00331, EC 2.7.4.6). Catalysed by nucleoside-diphosphate kinase: AB57_0600.

[Reaction sequence 7]
Step 1: GMP => Guanosine. GMP + H2O <=> Guanosine + Orthophosphate (R01227, EC 3.1.3.5, 3.1.3.-). Catalysed by 5'-nucleotidase: AB57_1986; 5'/3'-nucleotidase: AB57_2860; GMP/IMP 5'-nucleotidase: AB57_2305.
Step 2: Guanosine <=> Guanine. Guanosine + Orthophosphate <=> Guanine + alpha-D-Ribose 1-phosphate (R02147, EC 2.4.2.1). Catalysed by purine-nucleoside/S-methyl-5'-thioadenosine phosphorylase / adenosine deaminase: AB57_0890; purine/pyrimidine-nucleoside phosphorylase: AB57_0404.
Step 3: Guanine => Xanthine. Guanine + H2O <=> Xanthine + Ammonia (R01676, EC 3.5.4.3). Catalysed by guanine deaminase: AB57_0033, AB57_1498.
Step 4: Xanthine => Urate. Reaction R02103 (AB57_2794, AB57_2793), as in step 7 of reaction sequence 5.

[Further reactions]
* Adenine => Hypoxanthine. Adenine + H2O <=> Hypoxanthine + Ammonia (R01244, EC 3.5.4.2). Catalysed by adenine deaminase: AB57_1219.
* Hypoxanthine => IMP. IMP + Diphosphate <=> Hypoxanthine + 5-Phospho-alpha-D-ribose 1-diphosphate (R01132, EC 2.4.2.8). Catalysed by hypoxanthine phosphoribosyltransferase: AB57_0031.
* dGTP => Deoxyguanosine. dGTP + H2O <=> Deoxyguanosine + Triphosphate (R01856, EC 3.1.5.1). Catalysed by dGTPase: AB57_2993.
* dGMP => Deoxyguanosine. dGMP + H2O <=> Deoxyguanosine + Orthophosphate (R01968, EC 3.1.3.5). Catalysed by 5'-nucleotidase: AB57_1986; 5'/3'-nucleotidase: AB57_2860.
* Guanine => GMP. GMP + Diphosphate <=> Guanine + 5-Phospho-alpha-D-ribose 1-diphosphate (R01229, EC 2.4.2.22, 2.4.2.8). Catalysed by hypoxanthine phosphoribosyltransferase: AB57_0031; xanthine phosphoribosyltransferase: AB57_3483.
* dGMP <=> dGDP. ATP + dGMP <=> ADP + dGDP (R02090, EC 2.7.4.8). Catalysed by guanylate kinase: AB57_3627.
* Uracil => UMP. UMP + Diphosphate <=> Uracil + 5-Phospho-alpha-D-ribose 1-diphosphate (R00966, EC 2.4.2.9). Catalysed by uracil phosphoribosyltransferase: AB57_0813.
* UMP => Uridine. UMP + H2O <=> Uridine + Orthophosphate (R00963, EC 3.1.3.5). Catalysed by 5'-nucleotidase: AB57_1986; 5'/3'-nucleotidase: AB57_2860.
* Uridine <=> Uracil. Uridine + Orthophosphate <=> Uracil + alpha-D-Ribose 1-phosphate (R01876, EC 2.4.2.2). Catalysed by purine/pyrimidine-nucleoside phosphorylase: AB57_0404.
* CMP => Cytidine. CMP + H2O <=> Cytidine + Orthophosphate (R00511, EC 3.1.3.5). Catalysed by 5'-nucleotidase: AB57_1986; 5'/3'-nucleotidase: AB57_2860.
* CMP <=> CDP. ATP + CMP <=> ADP + CDP (R00512, EC 2.7.4.25). Catalysed by CMP/dCMP kinase: AB57_1816.
* Cytidine <=> Cytosine. Cytidine + Orthophosphate <=> Cytosine + alpha-D-Ribose 1-phosphate (R02296, EC 2.4.2.2). Catalysed by purine/pyrimidine-nucleoside phosphorylase: AB57_0404.
* dUMP => dUDP. ATP + dUMP <=> ADP + dUDP (R02098, EC 2.7.4.9). Catalysed by dTMP kinase: AB57_2969.
* dUMP => Deoxyuridine. dUMP + H2O <=> Deoxyuridine + Orthophosphate (R02102, EC 3.1.3.5). Catalysed by 5'-nucleotidase: AB57_1986; 5'/3'-nucleotidase: AB57_2860.
* dCMP => Deoxycytidine. dCMP + H2O <=> Deoxycytidine + Orthophosphate (R01664, EC 3.1.3.5). Catalysed by 5'-nucleotidase: AB57_1986; 5'/3'-nucleotidase: AB57_2860.
* dCMP <=> dCDP. ATP + dCMP <=> ADP + dCDP (R01665, EC 2.7.4.25). Catalysed by CMP/dCMP kinase: AB57_1816.
* dCTP => dUTP. dCTP + H2O <=> dUTP + Ammonia (R02325, EC 3.5.4.13). Catalysed by dCTP deaminase: AB57_0835.
* dTMP => Thymidine. dTMP + H2O <=> Thymidine + Orthophosphate (R01569, EC 3.1.3.5). Catalysed by 5'-nucleotidase: AB57_1986; 5'/3'-nucleotidase: AB57_2860.
* Thymidine <=> Thymine. Thymidine + Orthophosphate <=> Thymine + 2-Deoxy-D-ribose 1-phosphate (R01570, EC 2.4.2.2). Catalysed by purine/pyrimidine-nucleoside phosphorylase: AB57_0404.
* dTTP => dTMP. dTTP + H2O <=> dTMP + Diphosphate (R11323, EC 3.6.1.9, 3.6.1.-). Catalysed by nucleoside triphosphate diphosphatase: AB57_0685; nucleoside triphosphate pyrophosphatase: AB57_3280.
* Adenosine <=> Adenine. Adenosine + Orthophosphate <=> Adenine + alpha-D-Ribose 1-phosphate (R01561, EC 2.4.2.1). Catalysed by purine-nucleoside/S-methyl-5'-thioadenosine phosphorylase / adenosine deaminase: AB57_0890; purine/pyrimidine-nucleoside phosphorylase: AB57_0404.
* Xanthine => Xanthosine 5'-phosphate. Xanthosine 5'-phosphate + Diphosphate <=> Xanthine + 5-Phospho-alpha-D-ribose 1-diphosphate (R02142, EC 2.4.2.22, 2.4.2.8). Catalysed by hypoxanthine phosphoribosyltransferase: AB57_0031; xanthine phosphoribosyltransferase: AB57_3483.
* Xanthosine 5'-phosphate => Xanthosine. Xanthosine 5'-phosphate + H2O <=> Xanthosine + Orthophosphate (R02719, EC 3.1.3.5). Catalysed by 5'-nucleotidase: AB57_1986; 5'/3'-nucleotidase: AB57_2860.
* Xanthosine <=> Xanthine. Xanthosine + Orthophosphate <=> Xanthine + alpha-D-Ribose 1-phosphate (R02297, EC 2.4.2.1). Catalysed by purine/pyrimidine-nucleoside phosphorylase: AB57_0404.
* ATP => AMP. ATP + H2O <=> AMP + Diphosphate (R00087, EC 3.6.1.9). Catalysed by nucleoside triphosphate diphosphatase: AB57_0685.
* GTP => GMP. GTP + H2O <=> GMP + Diphosphate (R00426, EC 3.6.1.9). Catalysed by nucleoside triphosphate diphosphatase: AB57_0685.
* UTP => UMP. UTP + H2O <=> UMP + Diphosphate (R00662, EC 3.6.1.9, 3.6.1.-). Catalysed by nucleoside triphosphate diphosphatase: AB57_0685; nucleoside triphosphate pyrophosphatase: AB57_3280.
* CTP => CMP. CTP + H2O <=> CMP + Diphosphate (R00515, EC 3.6.1.9, 3.6.1.-). Catalysed by nucleoside triphosphate diphosphatase: AB57_0685; nucleoside triphosphate pyrophosphatase: AB57_3280.
* XTP => Xanthosine 5'-phosphate. XTP + H2O <=> Xanthosine 5'-phosphate + Diphosphate (R02720, EC 3.6.1.66). Catalysed by XTP/dITP diphosphohydrolase: AB57_0572.
* dIDP <=> dITP. ATP + dIDP <=> ADP + dITP (R03530, EC 2.7.4.6). Catalysed by nucleoside-diphosphate kinase: AB57_0600.
* dITP => 2'-Deoxyinosine 5'-phosphate. dITP + H2O <=> 2'-Deoxyinosine 5'-phosphate + Diphosphate (R03531, EC 3.6.1.66). Catalysed by XTP/dITP diphosphohydrolase: AB57_0572.
* 2'-Deoxyinosine 5'-phosphate => Deoxyinosine. 2'-Deoxyinosine 5'-phosphate + H2O <=> Deoxyinosine + Orthophosphate (R12958, EC 3.1.3.5). Catalysed by 5'-nucleotidase: AB57_1986; 5'/3'-nucleotidase: AB57_2860.
* IDP <=> ITP. ATP + IDP <=> ADP + ITP (R00722, EC 2.7.4.6). Catalysed by nucleoside-diphosphate kinase: AB57_0600.
* dAMP <=> dADP. ATP + dAMP <=> ADP + dADP (R01547, EC 2.7.4.3). Catalysed by adenylate kinase: AB57_1103.
* dAMP => Deoxyadenosine. dAMP + H2O <=> Deoxyadenosine + Orthophosphate (R02088, EC 3.1.3.5). Catalysed by 5'-nucleotidase: AB57_1986; 5'/3'-nucleotidase: AB57_2860.
* Deoxyadenosine => Deoxyinosine. Deoxyadenosine + H2O <=> Deoxyinosine + Ammonia (R02556, EC 3.5.4.4). Catalysed by adenosine deaminase: AB57_0763.

The pathway described above: Nucleotide metabolism - Acinetobacter baumannii AB0057
KEGG pathway abn01232
Class: Pathway map

[Modules complete in this genome]
* Adenine ribonucleotide biosynthesis, IMP => ADP,ATP (M00049)
* Guanine ribonucleotide biosynthesis, IMP => GDP,GTP (M00050)
* Pyrimidine ribonucleotide biosynthesis, UMP => UDP/UTP,CDP/CTP (M00052)
* Deoxyribonucleotide biosynthesis, ADP/GDP/CDP/UDP => dATP/dGTP/dCTP/dUTP (M00053)
* Pyrimidine deoxyribonucleotide biosynthesis, UDP => dTTP (M00938)
* Guanine ribonucleotide degradation, GMP => Urate (M00959)
* Adenine ribonucleotide degradation, AMP => Urate (M00958)
